Pathway: Metabolic pathways - Salvelinus namaycush (lake trout) (part 13 of 14)
KEGG pathway snh01100
Organism: Salvelinus namaycush (lake trout) (Eukaryotes > Animals > Fishes > other Teleostei)
Derived from the reference map by orthology, which does not show that the pathway is active here.

Further reactions
Protein lysine <=> Procollagen 5-hydroxy-L-lysine. Protein lysine + 2-Oxoglutarate + Oxygen <=> Procollagen 5-hydroxy-L-lysine + Succinate + CO2 (R03376, EC 1.14.11.4). Catalysed by procollagen-lysine,2-oxoglutarate 5-dioxygenase 1: plod1a (120059403); procollagen-lysine,2-oxoglutarate 5-dioxygenase 2: plod2 (120027820), 120027895.
Procollagen 5-hydroxy-L-lysine <=> 5-(D-Galactosyloxy)-L-lysine-procollagen. UDP-alpha-D-galactose + Procollagen 5-hydroxy-L-lysine <=> UDP + 5-(D-Galactosyloxy)-L-lysine-procollagen (R03380, EC 2.4.1.50). Catalysed by collagen beta-1,O-galactosyltransferase: 120019903, cercam (120025927), 120034060, 120034343, 120044899, 120052469, 120054809.
L-Hydroxylysine <=> 5-Phosphooxy-L-lysine. GTP + L-Hydroxylysine <=> GDP + 5-Phosphooxy-L-lysine (R03378, EC 2.7.1.81). Catalysed by hydroxylysine kinase: hykk.2 (120053609).
5-Phosphooxy-L-lysine <=> L-2-Aminoadipate 6-semialdehyde. 5-Phosphooxy-L-lysine + H2O <=> L-2-Aminoadipate 6-semialdehyde + Ammonia + Orthophosphate (R10270, EC 4.2.3.134). Catalysed by 5-phosphonooxy-L-lysine phospho-lyase: phykpl (120048206).
1-(1-Alkenyl)-sn-glycero-3-phosphoethanolamine <=> sn-Glycero-3-phosphoethanolamine. 1-(1-Alkenyl)-sn-glycero-3-phosphoethanolamine + H2O <=> Aldehyde + sn-Glycero-3-phosphoethanolamine (R03415, EC 3.3.2.2). Catalysed by alkenylglycerophosphocholine hydrolase: tmem86b (120043783), tmem86a (120066015).
N6,N6,N6-Trimethyl-L-lysine <=> (3S)-3-Hydroxy-N6,N6,N6-trimethyl-L-lysine. N6,N6,N6-Trimethyl-L-lysine + 2-Oxoglutarate + Oxygen <=> (3S)-3-Hydroxy-N6,N6,N6-trimethyl-L-lysine + Succinate + CO2 (R03451, EC 1.14.11.8). Catalysed by trimethyllysine dioxygenase: 120021565, 120057220.
1D-myo-Inositol 3,4,5,6-tetrakisphosphate <=> 1D-myo-Inositol 1,3,4,5,6-pentakisphosphate. ATP + 1D-myo-Inositol 3,4,5,6-tetrakisphosphate <=> ADP + 1D-myo-Inositol 1,3,4,5,6-pentakisphosphate (R03479, EC 2.7.1.134). Catalysed by inositol-1,3,4-trisphosphate 5/6-kinase / inositol-tetrakisphosphate 1-kinase: 120018641, 120023839, itpk1a, 120060329.
Phylloquinone <=> Vitamin K1 epoxide. Phylloquinone + Oxidized dithiothreitol + H2O <=> Vitamin K1 epoxide + Dithiothreitol (R03511, EC 1.17.4.4). Catalysed by vitamin-K-epoxide reductase (warfarin-sensitive): vkorc1 (120017939), 120032726, 120056816.
Vitamin K1 epoxide <=> Phylloquinol. Gla protein + Vitamin K1 epoxide + H2O <=> Gla protein precursor + Phylloquinol + CO2 + Oxygen (R05144, EC 4.1.1.90). Catalysed by vitamin K-dependent gamma-carboxylase: ggcx (120021309).
2-Hydroxyglutarate <=> 2-Oxoglutarate. 2-Hydroxyglutarate + FAD <=> 2-Oxoglutarate + FADH2 (R03534, EC 1.1.99.2). Catalysed by 2-hydroxyglutarate dehydrogenase: l2hgdh (120060119).
Carbamate <=> Carbamoyl phosphate. ATP + Carbamate <=> ADP + Carbamoyl phosphate (R01395, EC 6.3.5.5). Catalysed by carbamoyl-phosphate synthase / aspartate carbamoyltransferase / dihydroorotase: 120019759, 120024029.
L-Selenocysteine <=> L-Alanine + Hydrogen selenide. L-Selenocysteine + Reduced acceptor <=> Hydrogen selenide + L-Alanine + Acceptor (R03599, EC 4.4.1.16). Catalysed by selenocysteine lyase: scly (120055108).
Hydrogen selenide <=> Selenophosphoric acid. ATP + Hydrogen selenide + H2O <=> AMP + Selenophosphoric acid + Orthophosphate (R03595, EC 2.7.9.3). Catalysed by selenide, water dikinase: 120037640, sephs1 (120053970), 120060667.
Selenophosphoric acid <=> L-Selenocysteinyl-tRNA(Sec). O-Phosphoseryl-tRNA(Sec) + Selenophosphoric acid + H2O <=> L-Selenocysteinyl-tRNA(Sec) + 2 Orthophosphate (R08224, EC 2.9.1.2). Catalysed by O-phospho-L-seryl-tRNASec:L-selenocysteinyl-tRNA synthase: 120030201, sepsecs (120049829).
Linoleate <=> Phosphatidylcholine. Phosphatidylcholine + H2O <=> 1-Acyl-sn-glycero-3-phosphocholine + Linoleate (R07064, EC 3.1.1.4). Catalysed by secretory phospholipase A2: 120021898, 120032954, zgc:92162, 120034930, 120043014, 120043219, 120043435, pla2g3, 120046063, 120062717, 120063184, 120063259, 120066097; phospholipase B1, membrane-associated: plb1; cytosolic phospholipase A2: pla2g4f.1, 120020039, 120030466, 120051922, 120055022; calcium-independent phospholipase A2: pla2g6; HRAS-like suppressor 3: 120021044, plaat1l, 120047380, 120047381, 120047943, 120062432.
Glutaminyl-tRNA <=> L-Glutamine. ATP + L-Glutamine + tRNA(Gln) <=> AMP + Diphosphate + Glutaminyl-tRNA (R03652, EC 6.1.1.18). Catalysed by glutaminyl-tRNA synthetase: qars1 (120061357).
L-Dopachrome <=> 5,6-Dihydroxyindole-2-carboxylate (R03673, EC 5.3.3.12). Catalysed by dopachrome tautomerase: 120057890, 120057891, 120063703.
5,6-Dihydroxyindole-2-carboxylate <=> 5,6-Indolequinone-2-carboxylic acid. 2 5,6-Dihydroxyindole-2-carboxylate + Oxygen <=> 2 5,6-Indolequinone-2-carboxylic acid + 2 H2O (R08965, EC 1.14.18.-). Catalysed by tyrosinase-related protein 1: 120030647, 120043431, 120049250.
5,6-Dihydroxyindole <=> Indole-5,6-quinone. 2 5,6-Dihydroxyindole + Oxygen <=> 2 Indole-5,6-quinone + 2 H2O (R04884, EC 1.14.18.1). Catalysed by tyrosinase: 120022663, 120027332, tyr.
2-Dehydro-3-deoxy-L-fuconate <=> L-Fuconate. L-Fuconate <=> 2-Dehydro-3-deoxy-L-fuconate + H2O (R03688, EC 4.2.1.68). Catalysed by L-fuconate dehydratase: enosf1 (120027763).
Aminoacetone <=> Methylglyoxal. Aminoacetone + H2O + Oxygen <=> Methylglyoxal + Ammonia + Hydrogen peroxide (R02529, EC 1.4.3.21, 1.4.3.4). Catalysed by monoamine oxidase: 120058520, maoa; primary-amine oxidase: 120034135, 120037287, 120037356.
Linoleoyl-CoA <=> gamma-Linolenoyl-CoA. Linoleoyl-CoA + 2 Ferrocytochrome b5 + Oxygen + 2 H+ <=> gamma-Linolenoyl-CoA + 2 Ferricytochrome b5 + 2 H2O (R03814, EC 1.14.19.3). Catalysed by acyl-CoA 6-desaturase (Delta-6 desaturase): 120042185, 120042187, 120042189, 120052325.
Phylloquinone <=> Phylloquinol. Phylloquinone + NADH + H+ <=> Phylloquinol + NAD+ (R03816, EC 1.6.5.2). Catalysed by NAD(P)H dehydrogenase (quinone): nqo1.
Tryparedoxin <=> Tryparedoxin disulfide. 2'-Deoxyribonucleoside diphosphate + Tryparedoxin disulfide + H2O <=> Ribonucleoside diphosphate + Tryparedoxin (R08363, EC 1.17.4.1). Catalysed by ribonucleoside-diphosphate reductase subunit M1: 120045137, 120057127; ribonucleoside-diphosphate reductase subunit M2: 120019463, 120024157, rrm2b.
Protein lysine <=> Protein N6-methyl-L-lysine. Protein lysine + S-Adenosyl-L-methionine <=> Protein N6-methyl-L-lysine + S-Adenosyl-L-homocysteine (R03875, EC 2.1.1.354, 2.1.1.355, 2.1.1.356, 2.1.1.357, 2.1.1.359, 2.1.1.360, 2.1.1.361, 2.1.1.364, 2.1.1.367, 2.1.1.370, 2.1.1.371, 2.1.1.60). Catalysed by [histone H3]-lysine9 N-methyltransferase (ecotropic virus integration site 1 protein): 120018783, 120028738; [histone H3]-lysine4 N-trimethyltransferase ASH1L: ash1l (120026898), 120041142, 120047244, 120048866; [histone H3]-lysine4 N-trimethyltransferase MLL1: kmt2a (120018423), 120029128; [histone H3]-lysine4 N-trimethyltransferase MLL2: 120059601, 120061017; [histone H3]-lysine4 N-trimethyltransferase MLL3: 120019822, kmt2ca (120027884), 120050620, 120055304; [histone H3]-lysine4 N-trimethyltransferase MLL5: kmt2e (120031905), 120049120; [histone H3]-lysine9 N-trimethyltransferase SUV39H: 120058874, 120058957, 120060725; [histone H3]-lysine9 N-trimethyltransferase EHMT: 120021281, 120022460, 120025850, 120027420, 120048332; [histone H3]-lysine4 N-trimethyltransferase SETD1: setd1ba (120025981), 120034473, 120040543, 120045034; [histone H3]-lysine36 N-trimethyltransferase: setd2 (120031365); [histone H3]-lysine36 N-dimethyltransferase NSD2: 120043084; [histone H3]-lysine4 N-dimethyltransferase / [histone H3]-lysine27 N-dimethyltransferase: 120031939, 120063245; [histone H3]-lysine4/36 N-trimethyltransferase SMYD: 120019535, 120021558, 120022992, smyd3 (120023702), smyd1a (120026380), 120060153, 120062801, 120062929; [histone H3]-lysine79 N-trimethyltransferase: 120052441, 120054782; [histone H4]-lysine20 N-methyltransferase SETD8: kmt5ab (120023165), 120026139, 120044218; [histone H3]-lysine27 N-trimethyltransferase EZH2: ezh2 (120027757), 120050935; [histone H3]-lysine4 N-methyltransferase: setd7 (120048113); [histone H3]-lysine9 N-trimethyltransferase PRDM2: 120020407, 120058690, 120065535; [histone H3]-lysine36 N-dimethyltransferase SETMAR: 120060142; [histone H3]-lysine4 N-trimethyltransferase MLL4: 120022385, 120026748, 120030911, 120047222; [histone H3]-lysine36 N-dimethyltransferase NSD1: 120043850, nsd1a (120047361); [histone H3]-lysine27 N-trimethyltransferase EZH1: 120034253, 120036107; [histone H3]-lysine9 N-trimethyltransferase SETDB2: setdb2 (120033140); calmodulin-lysine N-methyltransferase: camkmt (120030064); [histone H4]-lysine20 N-methyltransferase PRDM6: prdm6 (120051923); [histone H3]-lysine4 N-trimethyltransferase PRDM7/9: 120029530, 120046836; [histone H3]-lysine9 N-methyltransferase: prdm16 (120058705), 120060937.
Protein N6-methyl-L-lysine <=> Protein N6,N6-dimethyl-L-lysine. S-Adenosyl-L-methionine + Protein N6-methyl-L-lysine <=> S-Adenosyl-L-homocysteine + Protein N6,N6-dimethyl-L-lysine (R04866, EC 2.1.1.354, 2.1.1.355, 2.1.1.356, 2.1.1.357, 2.1.1.359, 2.1.1.360, 2.1.1.362, 2.1.1.370, 2.1.1.371, 2.1.1.60). Catalysed by [histone H3]-lysine4 N-trimethyltransferase ASH1L: ash1l, 120041142, 120047244, 120048866; [histone H3]-lysine4 N-trimethyltransferase MLL1: kmt2a, 120029128; [histone H3]-lysine4 N-trimethyltransferase MLL2: 120059601, 120061017; [histone H3]-lysine4 N-trimethyltransferase MLL3: 120019822, kmt2ca, 120050620, 120055304; [histone H3]-lysine4 N-trimethyltransferase MLL5: kmt2e, 120049120; [histone H3]-lysine9 N-trimethyltransferase SUV39H: 120058874, 120058957, 120060725; [histone H3]-lysine9 N-trimethyltransferase EHMT: 120021281, 120022460, 120025850, 120027420, 120048332; [histone H3]-lysine4 N-trimethyltransferase SETD1: setd1ba, 120034473, 120040543, 120045034; [histone H3]-lysine36 N-trimethyltransferase: setd2; [histone H3]-lysine36 N-dimethyltransferase NSD2: 120043084; [histone H3]-lysine4 N-dimethyltransferase / [histone H3]-lysine27 N-dimethyltransferase: 120031939, 120063245; [histone H3]-lysine4/36 N-trimethyltransferase SMYD: 120019535, 120021558, 120022992, smyd3, smyd1a, 120060153, 120062801, 120062929; [histone H3]-lysine79 N-trimethyltransferase: 120052441, 120054782; [histone H4]-N-methyl-L-lysine20 N-methyltransferase: 120034096, 120040364, 120053924, kmt5b (120066257); [histone H3]-lysine27 N-trimethyltransferase EZH2: ezh2, 120050935; [histone H3]-lysine9 N-trimethyltransferase PRDM2: 120020407, 120058690, 120065535; [histone H3]-lysine36 N-dimethyltransferase SETMAR: 120060142; [histone H3]-lysine4 N-trimethyltransferase MLL4: 120022385, 120026748, 120030911, 120047222; [histone H3]-lysine36 N-dimethyltransferase NSD1: 120043850, nsd1a; [histone H3]-lysine27 N-trimethyltransferase EZH1: 120034253, 120036107; [histone H3]-lysine9 N-trimethyltransferase SETDB2: setdb2; calmodulin-lysine N-methyltransferase: camkmt; [histone H3]-lysine4 N-trimethyltransferase PRDM7/9: 120029530, 120046836.
Protein N6,N6-dimethyl-L-lysine <=> Protein N6,N6,N6-trimethyl-L-lysine. S-Adenosyl-L-methionine + Protein N6,N6-dimethyl-L-lysine <=> S-Adenosyl-L-homocysteine + Protein N6,N6,N6-trimethyl-L-lysine (R04867, EC 2.1.1.354, 2.1.1.355, 2.1.1.356, 2.1.1.359, 2.1.1.360, 2.1.1.366, 2.1.1.60). Catalysed by [histone H3]-lysine4 N-trimethyltransferase ASH1L: ash1l, 120041142, 120047244, 120048866; [histone H3]-lysine4 N-trimethyltransferase MLL1: kmt2a, 120029128; [histone H3]-lysine4 N-trimethyltransferase MLL2: 120059601, 120061017; [histone H3]-lysine4 N-trimethyltransferase MLL3: 120019822, kmt2ca, 120050620, 120055304; [histone H3]-lysine4 N-trimethyltransferase MLL5: kmt2e, 120049120; [histone H3]-lysine9 N-trimethyltransferase SUV39H: 120058874, 120058957, 120060725; [histone H3]-lysine9 N-trimethyltransferase EHMT: 120021281, 120022460, 120025850, 120027420, 120048332; [histone H3]-N6,N6-dimethyl-lysine9 N-methyltransferase: 120022441, 120031206, 120037512; [histone H3]-lysine4 N-trimethyltransferase SETD1: setd1ba, 120034473, 120040543, 120045034; [histone H3]-lysine36 N-trimethyltransferase: setd2; [histone H3]-lysine36 N-dimethyltransferase NSD2: 120043084; [histone H3]-lysine4 N-dimethyltransferase / [histone H3]-lysine27 N-dimethyltransferase: 120031939, 120063245; [histone H3]-lysine4/36 N-trimethyltransferase SMYD: 120019535, 120021558, 120022992, smyd3, smyd1a, 120060153, 120062801, 120062929; [histone H3]-lysine79 N-trimethyltransferase: 120052441, 120054782; [histone H3]-lysine27 N-trimethyltransferase EZH2: ezh2, 120050935; [histone H3]-lysine9 N-trimethyltransferase PRDM2: 120020407, 120058690, 120065535; [histone H3]-lysine4 N-trimethyltransferase MLL4: 120022385, 120026748, 120030911, 120047222; [histone H3]-lysine36 N-dimethyltransferase NSD1: 120043850, nsd1a; [histone H3]-lysine27 N-trimethyltransferase EZH1: 120034253, 120036107; [histone H3]-lysine9 N-trimethyltransferase SETDB2: setdb2; calmodulin-lysine N-methyltransferase: camkmt; [histone H3]-lysine4 N-trimethyltransferase PRDM7/9: 120029530, 120046836.
Glutaminyl-tRNA <=> L-Glutamyl-tRNA(Gln). Glutaminyl-tRNA + L-Glutamate + Orthophosphate + ADP <=> L-Glutamyl-tRNA(Gln) + L-Glutamine + ATP + H2O (R03905, EC 6.3.5.7). Catalysed by aspartyl-tRNA(Asn)/glutamyl-tRNA(Gln) amidotransferase subunit A: qrsl1 (120023439); aspartyl-tRNA(Asn)/glutamyl-tRNA(Gln) amidotransferase subunit B: gatb (120034916), 120053043; aspartyl-tRNA(Asn)/glutamyl-tRNA(Gln) amidotransferase subunit C: gatc (120027312).
Chondroitin <=> Dermatan (R04104, EC 5.1.3.19). Catalysed by chondroitin-glucuronate 5-epimerase: 120019662, 120019927, 120023871, 120050671.
3-Hydroxyisovaleryl-CoA <=> 3-Methylcrotonyl-CoA. 3-Hydroxyisovaleryl-CoA <=> 3-Methylcrotonyl-CoA + H2O (R04137, EC 4.2.1.17). Catalysed by enoyl-CoA hydratase: echs1; enoyl-CoA hydratase / long-chain 3-hydroxyacyl-CoA dehydrogenase: 120023184, 120060492.
2-Acyl-1-alkyl-sn-glycero-3-phosphate <=> 1-Alkyl-2-acylglycerol. 2-Acyl-1-alkyl-sn-glycero-3-phosphate + H2O <=> 1-Alkyl-2-acylglycerol + Orthophosphate (R04162, EC 3.1.3.4). Catalysed by phospholipid phosphatase: 120020040, 120025489, 120033554, 120038717, 120039926, 120040861, 120044516, 120044928, 120051357, 120051805, plpp3, 120054790, 120054902, 120055999, 120063388.
Globoside <=> alpha-D-Galactosyl-(1->4)-beta-D-galactosyl-(1->4)-beta-D-glucosyl-(1<->1)-ceramide. alpha-D-Galactosyl-(1->4)-beta-D-galactosyl-(1->4)-beta-D-glucosyl-(1<->1)-ceramide + N-Acetyl-D-galactosamine <=> Globoside + H2O (R04184, EC 3.2.1.52). Catalysed by hexosaminidase: 120020927, 120026090, 120039940.
alpha-D-Galactosyl-(1->4)-beta-D-galactosyl-(1->4)-beta-D-glucosyl-(1<->1)-ceramide <=> Lactosylceramide. alpha-D-Galactosyl-(1->4)-beta-D-galactosyl-(1->4)-beta-D-glucosyl-(1<->1)-ceramide + H2O <=> D-Galactose + Lactosylceramide (R03618, EC 3.2.1.22). Catalysed by alpha-galactosidase: gla.
(2S,3S)-3-Hydroxy-2-methylbutanoyl-CoA <=> 2-Methylacetoacetyl-CoA. (2S,3S)-3-Hydroxy-2-methylbutanoyl-CoA + NAD+ <=> 2-Methylacetoacetyl-CoA + NADH + H+ (R04203, EC 1.1.1.178, 1.1.1.35). Catalysed by 3-hydroxyacyl-CoA dehydrogenase: 120034900, 120034902; 3-hydroxyacyl-CoA dehydrogenase / 3-hydroxy-2-methylbutyryl-CoA dehydrogenase: hsd17b10 (120037698).
(2S,3S)-3-Hydroxy-2-methylbutanoyl-CoA <=> 2-Methylbut-2-enoyl-CoA. (2S,3S)-3-Hydroxy-2-methylbutanoyl-CoA <=> 2-Methylbut-2-enoyl-CoA + H2O (R04204, EC 4.2.1.17). Catalysed by enoyl-CoA hydratase: echs1; enoyl-CoA hydratase / long-chain 3-hydroxyacyl-CoA dehydrogenase: 120023184, 120060492.
2-Methylbut-2-enoyl-CoA <=> (S)-2-Methylbutanoyl-CoA. (S)-2-Methylbutanoyl-CoA + Acceptor <=> 2-Methylbut-2-enoyl-CoA + Reduced acceptor (R03172, EC 1.3.8.1, 1.3.8.5, 1.3.8.7). Catalysed by butyryl-CoA dehydrogenase: 120021757, 120025881; acyl-CoA dehydrogenase: acadm; short-chain 2-methylacyl-CoA dehydrogenase: 120036957, 120038512.
2-Aminoethylphosphonate <=> CMP-2-aminoethylphosphonate. CTP + 2-Aminoethylphosphonate <=> Diphosphate + CMP-2-aminoethylphosphonate (R04247, EC 2.7.7.14). Catalysed by ethanolamine-phosphate cytidylyltransferase: 120018937, 120018948, 120044697.
CMP-2-aminoethylphosphonate <=> Diacylglyceryl-2-aminoethylphosphonate. CMP-2-aminoethylphosphonate + 1,2-Diacyl-sn-glycerol <=> CMP + Diacylglyceryl-2-aminoethylphosphonate (R04920, EC 2.7.8.1). Catalysed by choline/ethanolamine phosphotransferase: 120059384, 120060945, 120063142, 120065339.
trans-3-Hydroxy-L-proline <=> 1-Pyrroline-2-carboxylate. trans-3-Hydroxy-L-proline <=> 1-Pyrroline-2-carboxylate + H2O (R04374, EC 4.2.1.77). Catalysed by trans-L-3-hydroxyproline dehydratase: 120024397.
1-(1-Alkenyl)-sn-glycero-3-phosphoethanolamine <=> O-1-Alk-1-enyl-2-acyl-sn-glycero-3-phosphoethanolamine. Acyl-CoA + 1-(1-Alkenyl)-sn-glycero-3-phosphoethanolamine <=> CoA + O-1-Alk-1-enyl-2-acyl-sn-glycero-3-phosphoethanolamine (R04413, EC 2.3.1.121). Catalysed by lysophospholipid acyltransferase: 120030316, 120049784.
O-1-Alk-1-enyl-2-acyl-sn-glycero-3-phosphoethanolamine <=> 1-Alkyl-2-acylglycerophosphoethanolamine. 1-Alkyl-2-acylglycerophosphoethanolamine + 2 Ferrocytochrome b5 + Oxygen + 2 H+ <=> O-1-Alk-1-enyl-2-acyl-sn-glycero-3-phosphoethanolamine + 2 Ferricytochrome b5 + 2 H2O (R04571, EC 1.14.19.77). Catalysed by plasmanylethanolamine desaturase: peds1b (120061128), peds1a (120066225).
O-1-Alk-1-enyl-2-acyl-sn-glycero-3-phosphoethanolamine <=> 1-Alkenyl-2-acylglycerol. O-1-Alk-1-enyl-2-acyl-sn-glycero-3-phosphoethanolamine + CMP <=> 1-Alkenyl-2-acylglycerol + CDP-ethanolamine (R07384, EC 2.7.8.1). Catalysed by choline/ethanolamine phosphotransferase: 120059384, 120060945, 120063142, 120065339.
O-1-Alk-1-enyl-2-acyl-sn-glycero-3-phosphoethanolamine <=> 2-Acyl-1-(1-alkenyl)-sn-glycero-3-phosphate. O-1-Alk-1-enyl-2-acyl-sn-glycero-3-phosphoethanolamine + H2O <=> 2-Acyl-1-(1-alkenyl)-sn-glycero-3-phosphate + Ethanolamine (R07385, EC 3.1.4.4). Catalysed by phospholipase D1/2: 120027840, 120033304, 120045146, 120051371, 120057116, si:ch211-168k14.2; phospholipase D3/4: 120018385, 120023648, pld3, 120059854.
Phosphatidylinositol-3,4,5-trisphosphate <=> 1-Phosphatidyl-D-myo-inositol 4,5-bisphosphate. Phosphatidylinositol-3,4,5-trisphosphate + H2O <=> 1-Phosphatidyl-D-myo-inositol 4,5-bisphosphate + Orthophosphate (R04513, EC 3.1.3.67). Catalysed by phosphatidylinositol-3,4,5-trisphosphate 3-phosphatase and dual-specificity protein phosphatase PTEN: 120017655, 120030036, 120046138, 120046560.
Phosphatidylinositol-3,4,5-trisphosphate <=> 1-Phosphatidyl-D-myo-inositol 4,5-bisphosphate. ATP + 1-Phosphatidyl-D-myo-inositol 4,5-bisphosphate <=> ADP + Phosphatidylinositol-3,4,5-trisphosphate (R04545, EC 2.7.1.153). Catalysed by phosphatidylinositol-4,5-bisphosphate 3-kinase catalytic subunit alpha/beta/delta: 120018079, 120020587, 120028622, 120054876, 120055757, pik3cd (120058910); phosphatidylinositol-4,5-bisphosphate 3-kinase catalytic subunit gamma: 120032022, 120049893, si:rp71-17i16.5 (120058924).
D-Galactosyl-N-acetyl-D-galactosaminyl-(N-acetylneuraminyl)-D-galactosyl-D-glucosylceramide <=> N-Acetyl-D-galactosaminyl-(N-acetylneuraminyl)-D-galactosyl-D-glucosylceramide. D-Galactosyl-N-acetyl-D-galactosaminyl-(N-acetylneuraminyl)-D-galactosyl-D-glucosylceramide + H2O <=> N-Acetyl-D-galactosaminyl-(N-acetylneuraminyl)-D-galactosyl-D-glucosylceramide + D-Galactose (R04633, EC 3.2.1.23). Catalysed by beta-galactosidase: glb1.
N-Acetyl-D-galactosaminyl-(N-acetylneuraminyl)-D-galactosyl-D-glucosylceramide <=> GM3. N-Acetyl-D-galactosaminyl-(N-acetylneuraminyl)-D-galactosyl-D-glucosylceramide + H2O <=> GM3 + N-Acetyl-D-galactosamine (R04586, EC 3.2.1.52). Catalysed by hexosaminidase: 120020927, 120026090, 120039940.
GM3 <=> Lactosylceramide. Lactosylceramide + N-Acetylneuraminate <=> GM3 + H2O (R03491, EC 3.2.1.18). Catalysed by sialidase-1: 120022463; sialidase-2/3/4: neu4, 120021762, 120057270.
17alpha,21-Dihydroxy-5beta-pregnane-3,11,20-trione <=> Cortisone. 17alpha,21-Dihydroxy-5beta-pregnane-3,11,20-trione + NADP+ <=> Cortisone + NADPH + H+ (R02893, EC 1.3.1.3). Catalysed by 3-oxo-5-beta-steroid 4-dehydrogenase: 120066149.
Dihydrocortisol <=> Cortisol. Dihydrocortisol + NADP+ <=> Cortisol + NADPH + H+ (R02841, EC 1.3.1.3). Catalysed by 3-oxo-5-beta-steroid 4-dehydrogenase: 120066149.
21-Deoxycortisol <=> 11beta-Hydroxyprogesterone. 21-Deoxycortisol + [Oxidized NADPH---hemoprotein reductase] + H2O <=> 11beta-Hydroxyprogesterone + [Reduced NADPH---hemoprotein reductase] + Oxygen (R04852, EC 1.14.14.19). Catalysed by steroid 17alpha-monooxygenase / 17alpha-hydroxyprogesterone deacetylase: cyp17a1.
5-Hydroxyindoleacetaldehyde <=> 5-Hydroxyindoleacetate. 5-Hydroxyindoleacetaldehyde + NAD+ + H2O <=> 5-Hydroxyindoleacetate + H+ + NADH (R04903, EC 1.2.1.3). Catalysed by aldehyde dehydrogenase (NAD+): 120031080, aldh16a1, 120039096, 120039100, 120041789, 120048535, aldh3a2b, 120062489; aldehyde dehydrogenase family 9 member A1: aldh9a1a.1, aldh9a1b; aldehyde dehydrogenase family 7 member A1: aldh7a1.
5-Hydroxyindoleacetaldehyde <=> 5-Hydroxyindoleacetate. 5-Hydroxyindoleacetaldehyde + Oxygen + H2O <=> 5-Hydroxyindoleacetate + Hydrogen peroxide (R04904, EC 1.2.3.1). Catalysed by aldehyde oxidase: aox6, aox5.
5-Hydroxykynurenamine <=> 4,6-Dihydroxyquinoline. 5-Hydroxykynurenamine + H2O + Oxygen <=> 4,6-Dihydroxyquinoline + Ammonia + Hydrogen peroxide + H2O (R04908, EC 1.4.3.4). Catalysed by monoamine oxidase: 120058520, maoa.
5-Hydroxykynurenamine <=> 5-Hydroxykynurenine. 5-Hydroxykynurenamine + CO2 <=> 5-Hydroxykynurenine (R04909, EC 4.1.1.28). Catalysed by aromatic-L-amino-acid/L-tryptophan decarboxylase: 120030894, 120047661.
Se-Methyl-L-selenocysteine <=> Methaneselenol. Se-Methyl-L-selenocysteine + H2O <=> Pyruvate + Ammonia + Methaneselenol (R09366, EC 4.4.1.1, 4.4.1.13). Catalysed by kynurenine---oxoglutarate transaminase / cysteine-S-conjugate beta-lyase / glutamine---phenylpyruvate transaminase: kyat1, 120055094; cystathionine gamma-lyase: 120053747, 120054707.
L-Selenocystathionine <=> Selenohomocysteine. L-Selenocystathionine + H2O <=> Selenohomocysteine + Ammonia + Pyruvate (R04941, EC 4.4.1.13). Catalysed by kynurenine---oxoglutarate transaminase / cysteine-S-conjugate beta-lyase / glutamine---phenylpyruvate transaminase: kyat1, 120055094.
L-Selenomethionine <=> Methaneselenol. L-Selenomethionine + H2O <=> Methaneselenol + Ammonia + 2-Oxobutanoate (R04770, EC 4.4.1.1). Catalysed by cystathionine gamma-lyase: 120053747, 120054707.
L-Selenomethionine <=> Selenomethionyl-tRNA(Met). ATP + L-Selenomethionine + tRNA(Met) <=> AMP + Diphosphate + Selenomethionyl-tRNA(Met) (R04773, EC 6.1.1.10). Catalysed by methionyl-tRNA synthetase: mars2 (120047399), mars1 (120058203).
D-Urobilinogen <=> Bilirubin beta-diglucuronide. Bilirubin beta-diglucuronide + 2 H2O + 3 Reduced acceptor <=> D-Urobilinogen + 2 D-Glucuronate + 3 Acceptor (R04979, EC 3.2.1.31). Catalysed by beta-glucuronidase: 120032715, 120056817.
GA1 <=> GA2. GA1 + H2O <=> GA2 + D-Galactose (R05112, EC 3.2.1.23). Catalysed by beta-galactosidase: glb1.
GA2 <=> Lactosylceramide. GA2 + H2O <=> Lactosylceramide + N-Acetyl-D-galactosamine (R03492, EC 3.2.1.52). Catalysed by hexosaminidase: 120020927, 120026090, 120039940.
trans-3-Chloroacrylic acid <=> trans-3-Chloroallyl aldehyde. trans-3-Chloroallyl aldehyde + H2O <=> trans-3-Chloroacrylic acid + 2 H+ (R05237, EC 1.2.1.3). Catalysed by aldehyde dehydrogenase (NAD+): 120031080, aldh16a1, 120039096, 120039100, 120041789, 120048535, aldh3a2b, 120062489.
trans-3-Chloroallyl aldehyde <=> trans-3-Chloro-2-propene-1-ol. trans-3-Chloro-2-propene-1-ol + NAD+ <=> trans-3-Chloroallyl aldehyde + NADH + H+ (R05233, EC 1.1.1.1). Catalysed by S-(hydroxymethyl)glutathione dehydrogenase / alcohol dehydrogenase: 120048040, 120060374.
cis-3-Chloroacrylic acid <=> cis-3-Chloroallyl aldehyde. cis-3-Chloroallyl aldehyde + H2O <=> cis-3-Chloroacrylic acid + 2 H+ (R05238, EC 1.2.1.3). Catalysed by aldehyde dehydrogenase (NAD+): 120031080, aldh16a1, 120039096, 120039100, 120041789, 120048535, aldh3a2b, 120062489.
cis-3-Chloroallyl aldehyde <=> cis-3-Chloro-2-propene-1-ol. cis-3-Chloro-2-propene-1-ol + NAD+ <=> cis-3-Chloroallyl aldehyde + NADH + H+ (R05234, EC 1.1.1.1). Catalysed by S-(hydroxymethyl)glutathione dehydrogenase / alcohol dehydrogenase: 120048040, 120060374.
Chloroacetic acid <=> Chloroacetaldehyde. Chloroacetaldehyde + NAD+ + H2O <=> Chloroacetic acid + NADH + H+ (R05286, EC 1.2.1.3). Catalysed by aldehyde dehydrogenase (NAD+): 120031080, aldh16a1, 120039096, 120039100, 120041789, 120048535, aldh3a2b, 120062489.
cis-2-Chloro-4-carboxymethylenebut-2-en-1,4-olide <=> 2-Chloromaleylacetate. cis-2-Chloro-4-carboxymethylenebut-2-en-1,4-olide + H2O <=> 2-Chloromaleylacetate (R05511, EC 3.1.1.45). Catalysed by carboxymethylenebutenolidase: cmbl.
Reduced riboflavin <=> Riboflavin. Reduced riboflavin + NADP+ <=> Riboflavin + NADPH + H+ (R05707, EC 1.5.1.30). Catalysed by biliverdin reductase / flavin reductase: 120018812, 120028367.
1-Phosphatidyl-1D-myo-inositol 3,5-bisphosphate <=> 1-Phosphatidyl-1D-myo-inositol 3-phosphate. ATP + 1-Phosphatidyl-1D-myo-inositol 3-phosphate <=> ADP + 1-Phosphatidyl-1D-myo-inositol 3,5-bisphosphate (R05802, EC 2.7.1.150). Catalysed by 1-phosphatidylinositol-3-phosphate 5-kinase: 120058337, 120064223.
Sialyl-Tn antigen <=> Tn antigen. CMP-N-acetylneuraminate + Tn antigen <=> CMP + Sialyl-Tn antigen (R05911, EC 2.4.3.3). Catalysed by alpha-N-acetylgalactosaminide alpha-2,6-sialyltransferase (sialyltransferase 7A): 120026841, 120029378.
GT1aalpha <=> GD1a. CMP-N-acetylneuraminate + GD1a <=> CMP + GT1aalpha (R05945). Catalysed by N-acetylgalactosaminide alpha-2,6-sialyltransferase (sialyltransferase 7F): 120021197, st6galnac6 (120025918).
GQ1balpha <=> GT1b. CMP-N-acetylneuraminate + GT1b <=> CMP + GQ1balpha (R05951). Catalysed by N-acetylgalactosaminide alpha-2,6-sialyltransferase (sialyltransferase 7F): 120021197, st6galnac6.
GD1a <=> GM1b. CMP-N-acetylneuraminate + GM1b <=> CMP + GD1a (R05959, EC 2.4.3.7). Catalysed by N-acetylgalactosaminide alpha-2,6-sialyltransferase (sialyltransferase 7D): st6galnac4; N-acetylgalactosaminide alpha-2,6-sialyltransferase (sialyltransferase 7E): st6galnac5a (120043623), 120053869, 120055149; N-acetylgalactosaminide alpha-2,6-sialyltransferase (sialyltransferase 7F): 120021197, st6galnac6.
Forssman antigen <=> Globoside. UDP-N-acetyl-D-galactosamine + Globoside <=> UDP + Forssman antigen (R05965, EC 2.4.1.88). Catalysed by globoside alpha-N-acetylgalactosaminyltransferase: 120021890, 120034500, 120034688, 120043974, 120044497, 120044499, 120049126, 120049185, 120049430, 120050483, 120056744.
Forssman antigen <=> Globoside. H2O + Forssman antigen <=> N-Acetyl-D-galactosamine + Globoside (R05966, EC 3.2.1.49). Catalysed by alpha-N-acetylgalactosaminidase: 120024125, 120047526.
L-Allothreonine <=> Glycine. L-Allothreonine <=> Glycine + Acetaldehyde (R06171, EC 4.1.2.48). Catalysed by threonine aldolase: tha1.
20-HETE <=> Arachidonate. Arachidonate + [Reduced NADPH---hemoprotein reductase] + Oxygen <=> 20-HETE + [Oxidized NADPH---hemoprotein reductase] + H2O (R07041, EC 1.14.14.80). Catalysed by long-chain fatty acid omega-monooxygenase: 120034968, 120034970.
11H-14,15-EETA <=> 15(S)-HPETE. 15(S)-HPETE <=> 11H-14,15-EETA (R07043, EC 1.14.14.1). Catalysed by cytochrome P450 family 2 subfamily J: 120052641.
15(S)-HPETE <=> Arachidonate. Arachidonate + Oxygen <=> 15(S)-HPETE (R01593, EC 1.13.11.33). Catalysed by arachidonate 15-lipoxygenase (second type) / 8-lipoxygenase (S-type): 120034758, 120034995, 120034996, 120035025, 120035040, 120035180, 120040129, 120040132, 120040133, 120040134.
15(S)-HPETE <=> (15S)-15-Hydroxy-5,8,11-cis-13-trans-eicosatetraenoate. 2 Glutathione + 15(S)-HPETE <=> Glutathione disulfide + (15S)-15-Hydroxy-5,8,11-cis-13-trans-eicosatetraenoate + H2O (R07035, EC 1.11.1.12). Catalysed by phospholipid-hydroperoxide glutathione peroxidase: 120056116.
15(S)-HPETE <=> 15H-11,12-EETA (R07042, EC 1.14.14.1). Catalysed by cytochrome P450 family 2 subfamily J: 120052641.
15H-11,12-EETA <=> 11,12,15-THETA. 15H-11,12-EETA + H2O <=> 11,12,15-THETA (R07044, EC 1.14.14.1). Catalysed by cytochrome P450 family 2 subfamily J: 120052641.
11H-14,15-EETA <=> 11,14,15-THETA. 11H-14,15-EETA + H2O <=> 11,14,15-THETA (R07045, EC 1.14.14.1). Catalysed by cytochrome P450 family 2 subfamily J: 120052641.
19(S)-HETE <=> Arachidonate. Arachidonate + [Reduced NADPH---hemoprotein reductase] + Oxygen <=> 19(S)-HETE + [Oxidized NADPH---hemoprotein reductase] + H2O (R07046, EC 1.14.14.1, 1.14.14.80). Catalysed by cytochrome P450 family 2 subfamily J: 120052641; long-chain fatty acid omega-monooxygenase: 120034968, 120034970.
9(10)-EpOME <=> Linoleate. Linoleate + Oxygen + NADPH + H+ <=> 9(10)-EpOME + NADP+ + H2O (R07055, EC 1.14.14.1). Catalysed by cytochrome P450 family 2 subfamily J: 120052641; cytochrome P450 family 3 subfamily A: 120042124, 120042129, 120042130, 120042131, 120042132, 120042133, 120061442.
12(13)-EpOME <=> Linoleate. Linoleate + Oxygen + NADPH + H+ <=> 12(13)-EpOME + NADP+ + H2O (R07056, EC 1.14.14.1). Catalysed by cytochrome P450 family 2 subfamily J: 120052641; cytochrome P450 family 3 subfamily A: 120042124, 120042129, 120042130, 120042131, 120042132, 120042133, 120061442.
